Lactobacillus delbrueckii subsp. bulgaricus strain Lb1-GS-1 (Tjmoutinho/Lactobacillus): Valine, leucine and isoleucine degradation
Organism: Lactobacillus delbrueckii subsp. bulgaricus
4 reactions and 2 genes.
The model file names no subsystems; reactions are grouped by the subsystem or pathway that their identifiers have in BiGG, VMH, KEGG or MetaCyc, so a group may be only a fragment of its pathway.

1. L-Isoleucine:2-oxoglutarate aminotransferase (rxn01575_c), EC 2.6.1.42
   2-Oxoglutarate + L-Isoleucine <-> L-Glutamate + 3MOP  (cytosol)
   Genes: 1585_._18_._peg_._1035

2. L-Valine:2-oxoglutarate aminotransferase (rxn00903_c), EC 2.6.1.42, 2.6.1.6
   2-Oxoglutarate + L-Valine <-> L-Glutamate + 3-Methyl-2-oxobutanoate  (cytosol)
   Genes: 1585_._18_._peg_._1035

3. L-Leucine:2-oxoglutarate aminotransferase (rxn00806_c), EC 2.6.1.42, 2.6.1.6, 2.6.1.67
   2-Oxoglutarate + L-Leucine <-> L-Glutamate + 4MOP  (cytosol)
   Genes: 1585_._18_._peg_._1035

4. acetyl-CoA:propanoyl-CoA 2-C-acetyltransferase (rxn00676_c), EC 2.3.1.16, 2.3.1.9
   Acetyl-CoA + Propionyl-CoA <-> CoA + 2-Methylacetoacetyl-CoA  (cytosol)
   Genes: 1585_._18_._peg_._721

Genes: 1585_._18_._peg_._1035, 1585_._18_._peg_._721